One subsystem of AGORA2 Streptococcus pneumoniae 2081685, a genome-scale metabolic model of Streptococcus pneumoniae 2081685, version 2.01: 9 reactions and 1 gene.

1. 1-deoxy-D-xylulose 5-phosphate synthase, EC 4.1.3.37
   Glyceraldehyde 3-phosphate + H+ + Pyruvate => CO2 + 1-deoxy-D-xylulose 5-phosphate  (cytosol)

2. 1-deoxy-D-xylulose reductoisomerase, EC 1.1.1.267
   1-deoxy-D-xylulose 5-phosphate + H+ + NADPH => 2-C-methyl-D-erythritol 4-phosphate + NADP+  (cytosol)

3. 2-C-methyl-D-erythritol 4-phosphate cytidylyltransferase, EC 2.7.7.60
   2-C-methyl-D-erythritol 4-phosphate + CTP + H+ => 4-(cytidine 5-diphospho)-2-C-methyl-D-erythritol + Diphosphate  (cytosol)
   Genes: AMCSP10_RS08625

4. 4-(cytidine 5-diphospho)-2-C-methyl-D-erythritol kinase, EC 2.7.1.148
   4-(cytidine 5-diphospho)-2-C-methyl-D-erythritol + ATP => 2-phospho-4-(cytidine 5-diphospho)-2-C-methyl-D-erythritol + ADP + H+  (cytosol)

5. 2-C-methyl-D-erythritol 2,4-cyclodiphosphate synthase, EC 4.6.1.12
   2-phospho-4-(cytidine 5-diphospho)-2-C-methyl-D-erythritol => 2-C-methyl-D-erythritol 2,4-cyclodiphosphate + CMP  (cytosol)

6. 2C-methyl-D-erythritol 2,4 cyclodiphosphate dehydratase, EC 1.17.7.1
   2-C-methyl-D-erythritol 2,4-cyclodiphosphate + NADH => 1-hydroxy-2-methyl-2-(E)-butenyl 4-diphosphate + H2O + NAD+  (cytosol)

7. 1-hydroxy-2-methyl-2-(E)-butenyl 4-diphosphate reductase (dmpp), EC 1.17.1.2
   1-hydroxy-2-methyl-2-(E)-butenyl 4-diphosphate + H+ + NADH => Dimethylallyl diphosphate + H2O + NAD+  (cytosol)

8. prenyl transferase, EC 2.5.1.30
   Farnesyl diphosphate + 4 Isopentenyl diphosphate => all-trans-Heptaprenyl diphosphate + 4 Diphosphate  (cytosol)

9. all-trans-Heptaprenyltransferase, EC 2.5.1.90
   all-trans-Heptaprenyl diphosphate + Isopentenyl diphosphate => all-trans-Octaprenyl diphosphate + Diphosphate  (cytosol)

Subsystem: Terpenoid backbone biosynthesis